Lipid Metabolism in an organism or community that the file does not name
Subsystem of 230_or_mb1_mdr_rdr_dp_mb2_lib_bz_fix (JorgeAEP/JorgeEspejel_MasterThesis), a genome-scale metabolic model of an organism or community that the file does not name. It holds 4 reactions and 2 genes.
The model file names no subsystems; reactions are grouped by the subsystem or pathway that their identifiers have in BiGG, VMH, KEGG or MetaCyc, so a group may be only a fragment of its pathway.

1. 3R-3-Hydroxybutanoyl-acyl-carrier-protein hydro-lyase (3HACPH)
   R-3-Hydroxybutanoyl-acyl-carrier protein ⇌ But-2-enoyl-[acyl-carrier protein] + H2O  (cytosol)

2. 3R-3-Hydroxybutanoyl-acyl-carrier protein NADP oxidoreductase (3HOXTPP)
   Nicotinamide adenine dinucleotide phosphate + R-3-Hydroxybutanoyl-acyl-carrier protein ⇌ Acetoacetyl-ACP + H+ + Nicotinamide adenine dinucleotide phosphate - reduced  (cytosol)
   Genes: OLAFBI_03129

3. Transport by Glut-5 Transporter into Extracellular Space (GLCRt1)
   D-Glucarate [extracellular space] ⇌ D-Glucarate [cytosol]

4. Glycerol kinase (reversible) (GLYK1)
   ATP + Glycerol → ADP + Glycerol 3-phosphate + H+  (cytosol)
   Genes: OLAFBI_00515

Genes: OLAFBI_03129, OLAFBI_00515